One subsystem of Vibrio natriegens (jmcamza/biotech-strains-gems), a genome-scale metabolic model of Vibrio natriegens: 5 reactions and 7 genes.
The model file names no subsystems; reactions are grouped by the subsystem or pathway that their identifiers have in BiGG, VMH, KEGG or MetaCyc, so a group may be only a fragment of its pathway.

1. Glycolate oxidase, EC 1.1.3.15
   Glycolate + O2 => Glyoxylate + Hydrogen peroxide  (cytosol)
   Genes: WP_065302239.1

2. Glyoxylate oxidase
   Glyoxylate + H2O + NAD+ => 2 H+ + NADH + Oxalate  (cytosol)
   Genes: WP_014231945.1 or WP_065303089.1 or WP_065303942.1

3. Glyoxylate dehydrogenase, EC 1.2.3.5
   Glyoxylate + H2O + O2 => H+ + Hydrogen peroxide + Oxalate  (cytosol)
   Genes: WP_065297896.1

4. Serine-glyoxilate aminotransferase, EC 2.6.1.45
   Glyoxylate + L-Serine <=> Glycine + Hydroxypyruvate  (cytosol)
   Genes: WP_065303253.1

5. Glycine oxidase, EC 1.4.3.19, 1.4.3.3
   Glycine + H2O + O2 => Glyoxylate + Hydrogen peroxide + Ammonium  (cytosol)
   Genes: WP_065303550.1

Genes: WP_014231945.1, WP_065303089.1, WP_065303942.1, WP_065297896.1, WP_065302239.1, WP_065303550.1, WP_065303253.1

Subsystem: Glyoxylate and dicarboxylate metabolism